Glyoxylate and dicarboxylate metabolism in Serratia liquefaciens
Subsystem of Serratia_liquefaciens_S38_bc38__testmultiplegenomes_RAST_fbamodel_SEED_model (TheMEMOLab/SalmonMicrobialGenomeAtlas_SMGA), a genome-scale metabolic model of Serratia liquefaciens. It holds 9 reactions and 15 genes.
The model file names no subsystems; reactions are grouped by the subsystem or pathway that their identifiers have in BiGG, VMH, KEGG or MetaCyc, so a group may be only a fragment of its pathway.

reaction | equation | compartment | EC | gene rule | PMID
isocitrate glyoxylate lyase succinate forming | Isocitrate => Succinate + Glyoxalate | cytosol_0 | 4.1.3.1 | Serratia_liquefaciens_S38_bc38__testmultiplegenomes.RAST.CDS.3435 | -
Glycolate:NAD+ oxidoreductase | NADH + Glyoxalate + H+ => NAD + Glycolate | cytosol_0 | 1.1.1.26, 1.1.1.29, 1.1.99.14 | Serratia_liquefaciens_S38_bc38__testmultiplegenomes.RAST.CDS.1017 | -
4 hydroxy 2 oxoglutarate glyoxylate lyase pyruvate forming | 4-Hydroxy-2-oxoglutarate <=> Pyruvate + Glyoxalate | cytosol_0 | 4.1.3.16, 4.1.3.42 | (Serratia_liquefaciens_S38_bc38__testmultiplegenomes.RAST.CDS.88 or Serratia_liquefaciens_S38_bc38__testmultiplegenomes.RAST.CDS.3437) and (Serratia_liquefaciens_S38_bc38__testmultiplegenomes.RAST.CDS.3437 or Serratia_liquefaciens_S38_bc38__testmultiplegenomes.RAST.CDS.88) | -
hydrogen-peroxide:hydrogen-peroxide oxidoreductase | 2 H2O + O2 => 2 H2O2 | cytosol_0 | 1.11.1.21, 1.11.1.6 | Serratia_liquefaciens_S38_bc38__testmultiplegenomes.RAST.CDS.4771 or Serratia_liquefaciens_S38_bc38__testmultiplegenomes.RAST.CDS.4596 | -
hydroxypyruvate aldose ketose isomerase | Hydroxypyruvate <=> Tartronate semialdehyde | cytosol_0 | 5.3.1.22 | Serratia_liquefaciens_S38_bc38__testmultiplegenomes.RAST.CDS.507 | -
10-Formyltetrahydrofolate amidohydrolase | H2O + 10-Formyltetrahydrofolate => Formate + H+ + Tetrahydrofolate | cytosol_0 | 3.5.1.10 | Serratia_liquefaciens_S38_bc38__testmultiplegenomes.RAST.CDS.150 | -
Formate:NAD+ oxidoreductase | NAD + Formate => NADH + CO2 | cytosol_0 | 1.17.1.9, 1.2.1.2 | Serratia_liquefaciens_S38_bc38__testmultiplegenomes.RAST.CDS.2945 or Serratia_liquefaciens_S38_bc38__testmultiplegenomes.RAST.CDS.233 or (Serratia_liquefaciens_S38_bc38__testmultiplegenomes.RAST.CDS.2948 or Serratia_liquefaciens_S38_bc38__testmultiplegenomes.RAST.CDS.2947) or Serratia_liquefaciens_S38_bc38__testmultiplegenomes.RAST.CDS.2946 | -
L-Glutamate:ferredoxin oxidoreductase (transaminating) | 2 L-Glutamate + 2 Oxidizedferredoxin <=> 2-Oxoglutarate + L-Glutamine + 2 H+ + 2 Reducedferredoxin | cytosol_0 | 1.4.7.1 | Serratia_liquefaciens_S38_bc38__testmultiplegenomes.RAST.CDS.1474 | -
2-Phosphoglycolate phosphohydrolase | H2O + 2-Phosphoglycolate => Phosphate + Glycolate | cytosol_0 | 3.1.3.18 | Serratia_liquefaciens_S38_bc38__testmultiplegenomes.RAST.CDS.3343 | -

Genes: Serratia_liquefaciens_S38_bc38__testmultiplegenomes.RAST.CDS.3435, Serratia_liquefaciens_S38_bc38__testmultiplegenomes.RAST.CDS.1017, Serratia_liquefaciens_S38_bc38__testmultiplegenomes.RAST.CDS.4771, Serratia_liquefaciens_S38_bc38__testmultiplegenomes.RAST.CDS.4596, Serratia_liquefaciens_S38_bc38__testmultiplegenomes.RAST.CDS.2945, Serratia_liquefaciens_S38_bc38__testmultiplegenomes.RAST.CDS.233, Serratia_liquefaciens_S38_bc38__testmultiplegenomes.RAST.CDS.2948, Serratia_liquefaciens_S38_bc38__testmultiplegenomes.RAST.CDS.2947, Serratia_liquefaciens_S38_bc38__testmultiplegenomes.RAST.CDS.2946, Serratia_liquefaciens_S38_bc38__testmultiplegenomes.RAST.CDS.507, Serratia_liquefaciens_S38_bc38__testmultiplegenomes.RAST.CDS.88, Serratia_liquefaciens_S38_bc38__testmultiplegenomes.RAST.CDS.3437, Serratia_liquefaciens_S38_bc38__testmultiplegenomes.RAST.CDS.150, Serratia_liquefaciens_S38_bc38__testmultiplegenomes.RAST.CDS.1474, Serratia_liquefaciens_S38_bc38__testmultiplegenomes.RAST.CDS.3343